One subsystem of blankName (kaist-sbml/BtaSBML2964), a genome-scale metabolic model of Homo sapiens: 47 reactions and 53 genes.

1. oxalosuccinate carboxy-lyase (2-oxoglutarate-forming), EC 1.1.1.42
   H+ + oxalosuccinate → AKG + CO2  (cytosol)
   Genes: IDH1 or IDH2
   Evidence: PMID 16489927, 9866202
   KEGG R00268; MetaNetX MNXR105305

2. oxalosuccinate carboxy-lyase (2-oxoglutarate-forming), EC 1.1.1.42
   H+ + oxalosuccinate → AKG + CO2  (mitochondria)
   Genes: IDH1 or IDH2
   Evidence: PMID 16489927, 9866202
   KEGG R00268; MetaNetX MNXR105305

3. MAR04209, EC 1.2.4.2
   AKG + H+ + thiamin-PP → 3-carboxy-1-hydroxypropyl-ThPP + CO2  (mitochondria)
   Genes: OGDH or DHTKD1 or OGDHL
   Evidence: PMID 10676873, 3207422
   KEGG R00621; MetaNetX MNXR105310

4. MAR06413, EC 1.2.4.2
   3-carboxy-1-hydroxypropyl-ThPP + lipoamide → S-succinyldihydrolipoamide + thiamin-PP  (mitochondria)
   Genes: OGDH or DHTKD1 or OGDHL
   Evidence: PMID 10676873
   KEGG R03316; MetaNetX MNXR105357, MNXR108089

5. succinyl-CoA:enzyme N6-(dihydrolipoyl)lysine S-succinyltransferase, EC 2.3.1.61
   CoA + S-succinyldihydrolipoamide ⇌ dihydrolipoamide + succinyl-CoA  (mitochondria)
   Genes: DLST
   Evidence: PMID 8076640, 9620315
   KEGG R02570; MetaNetX MNXR107585, MNXR95656

6. succinyl-CoA:acetoacetate CoA-transferase, EC 2.8.3.5
   acetoacetate + succinyl-CoA → acetoacetyl-CoA + succinate  (mitochondria)
   Genes: OXCT1 or OXCT2
   Evidence: PMID 8751852
   Rhea 25481, 25480; KEGG R00410; MetaNetX MNXR102148

7. Succinate:CoA ligase (GDP-forming), EC 6.2.1.4
   CoA + GTP + succinate ⇌ GDP + Pi + succinyl-CoA  (mitochondria)
   Genes: (SUCLG1 and SUCLG2) or (SUCLA2 and SUCLG1)
   Evidence: PMID 2943604, 3422742, 3956747, 9765291
   Rhea 22123, 22120; KEGG R00432; MetaNetX MNXR104637

8. Succinate:CoA ligase (ADP-forming), EC 6.2.1.5
   ADP + Pi + succinyl-CoA ⇌ ATP + CoA + succinate  (mitochondria)
   Genes: (SUCLG1 and SUCLG2) or (SUCLA2 and SUCLG1)
   Evidence: PMID 2943604, 3956747, 9765291
   Rhea 17664, 17661; KEGG R00405; MetaNetX MNXR104635

9. succinate:quinone oxidoreductase, EC 1.3.5.1
   fumarate + ubiquinol ⇌ succinate + ubiquinone  (mitochondria)
   Genes: SDHA and SDHB and SDHC and SDHD
   Evidence: PMID 2843227
   KEGG R02164; MetaNetX MNXR107340

10. succinate:FAD oxidoreductase, EC 1.3.5.1
   FADH2 + fumarate ⇌ FAD + succinate  (mitochondria)
   Genes: SDHA and SDHB and SDHC and SDHD
   KEGG R00408; MetaNetX MNXR99636

11. 2-oxoglutarate:NAD+ 2-oxidoreductase (CoA-succinylating), EC 1.2.4.2
   AKG + CoA + NAD+ → CO2 + NADH + succinyl-CoA  (mitochondria)
   Genes: DLD and OGDH and DLST
   Evidence: PMID 18004749, 18206986, 3207422
   KEGG R08549; MetaNetX MNXR95655

12. 2-oxoglutarate:[dihydrolipoyllysine-residue succinyltransferase]-lipoyllysine 2-oxidoreductase (decarboxylating, acceptor-succinylating), EC 1.2.4.2
   AKG + H+ + lipoamide → CO2 + S-succinyldihydrolipoamide  (mitochondria)
   Genes: OGDH or DHTKD1 or OGDHL
   Evidence: PMID 10676873
   KEGG R01700; MetaNetX MNXR107130, MNXR95657

13. oxalosuccinate carboxy-lyase (2-oxoglutarate-forming), EC 1.1.1.42
   H+ + oxalosuccinate → AKG + CO2  (peroxisome)
   Genes: IDH1 or IDH2
   Evidence: PMID 16489927, 9866202
   KEGG R00268; MetaNetX MNXR105305

14. acetyl-CoA:oxaloacetate C-acetyltransferase [(pro-S)-carboxymethyl-forming, ADP-phosphorylating], EC 2.3.3.8
   ATP + citrate + CoA → acetyl-CoA + ADP + OAA + Pi  (cytosol)
   Genes: ACLY
   Evidence: PMID 1371749, 7417478
   Rhea 21162, 21160; KEGG R00352; MetaNetX MNXR95268

15. (S)-malate:NAD+ oxidoreductase, EC 1.1.1.37
   H+ + NADH + OAA ⇌ malate + NAD+  (cytosol)
   Genes: MDH1 or MDH1B
   Evidence: PMID 6625603, 7305925
   KEGG R00342; MetaNetX MNXR101439

16. (S)-malate hydro-lyase (fumarate-forming), EC 4.2.1.2
   fumarate + H2O ⇌ malate  (cytosol)
   Genes: FH
   Evidence: PMID 7287666
   KEGG R01082; MetaNetX MNXR99705

17. (S)-malate hydro-lyase (fumarate-forming), EC 4.2.1.2
   fumarate + H2O ⇌ malate  (mitochondria)
   Genes: FH
   Evidence: PMID 7287666
   KEGG R01082; MetaNetX MNXR99705

18. (S)-malate:NAD+ oxidoreductase, EC 1.1.1.37
   H+ + NADH + OAA ⇌ malate + NAD+  (mitochondria)
   Genes: MDH2
   Evidence: PMID 6625603, 7305925
   Rhea 21435, 21432; KEGG R00342; MetaNetX MNXR101439

19. citrate hydroxymutase, EC 4.2.1.3
   citrate ⇌ isocitrate  (cytosol)
   Genes: ACO1 or IREB2
   Evidence: PMID 15263083, 16511074
   KEGG R01324; MetaNetX MNXR95384

20. Isocitrate:NADP+ oxidoreductase (decarboxylating), EC 1.1.1.42
   isocitrate + NADP+ → AKG + CO2 + NADPH  (cytosol)
   Genes: IDH1 or IDH2
   Evidence: PMID 10521434, 15173171
   KEGG R00267; MetaNetX MNXR100781

21. Isocitrate:NADP+ oxidoreductase, EC 1.1.1.42
   H+ + NADPH + oxalosuccinate ⇌ isocitrate + NADP+  (cytosol)
   Genes: IDH1 or IDH2
   Evidence: PMID 10521434, 16489927, 9866202
   KEGG R01899; MetaNetX MNXR105340

22. citrate hydro-lyase (cis-aconitate-forming), EC 4.2.1.3
   cis-aconitate + H2O ⇌ citrate  (mitochondria)
   Genes: ACO2 or ACO1
   Evidence: PMID 15263083, 16511074
   Rhea 10231, 10228; KEGG R01325; MetaNetX MNXR105321, MNXR95386

23. acetyl-CoA:oxaloacetate C-acetyltransferase (thioester-hydrolysing), EC 2.3.3.1, 2.3.3.3
   citrate + CoA + H+ ⇌ acetyl-CoA + H2O + OAA  (mitochondria)
   Genes: CS
   Evidence: PMID 12549038
   Rhea 16848, 16845; KEGG R00351; MetaNetX MNXR96920

24. citrate hydroxymutase, EC 4.2.1.3
   citrate ⇌ isocitrate  (mitochondria)
   Genes: ACO2 or ACO1
   Evidence: PMID 15263083, 16511074
   KEGG R01324; MetaNetX MNXR95384

25. isocitrate:NAD+ oxidoreductase (decarboxylating), EC 1.1.1.41
   isocitrate + NAD+ → AKG + CO2 + NADH  (mitochondria)
   Genes: IDH3G or IDH3B or IDH3A
   KEGG R00709; MetaNetX MNXR100782

26. Isocitrate:NADP+ oxidoreductase (decarboxylating), EC 1.1.1.42
   isocitrate + NADP+ → AKG + CO2 + NADPH  (mitochondria)
   Genes: IDH1 or IDH2
   KEGG R00267; MetaNetX MNXR100781

27. Isocitrate:NADP+ oxidoreductase, EC 1.1.1.42
   H+ + NADPH + oxalosuccinate ⇌ isocitrate + NADP+  (mitochondria)
   Genes: IDH1 or IDH2
   Evidence: PMID 10521434, 16489927, 9866202
   KEGG R01899; MetaNetX MNXR105340

28. MAR04588, EC 1.1.1.42
   H+ + NADH + oxalosuccinate ⇌ isocitrate + NAD+  (mitochondria)
   Genes: IDH1 or IDH2
   Evidence: PMID 10521434, 16489927, 18484410, 9866202
   MetaNetX MNXR105341

29. isocitrate hydro-lyase (cis-aconitate-forming), EC 4.2.1.3
   cis-aconitate + H2O ⇌ isocitrate  (mitochondria)
   Genes: ACO2 or ACO1
   Evidence: PMID 15263083, 16511074
   KEGG R01900; MetaNetX MNXR105342, MNXR95387

30. citrate oxaloacetate-lyase (forming acetate from the pro-S carboxymethyl group of citrate), EC 4.1.-.-
   citrate → acetate + OAA  (mitochondria)
   Genes: CLYBL
   Evidence: PMID 11741334
   Rhea 10761, 10760; KEGG R00362; MetaNetX MNXR96731

31. D-glycerate:NADP+ 2-oxidoreductase, EC 1.1.1.79, 1.1.1.81
   H+ + hydroxypyruvate + NADPH → glycerate + NADP+  (cytosol)
   Genes: GRHPR
   Evidence: PMID 2689175, 4835376, 8120891, 9463747
   KEGG R01392; MetaNetX MNXR100336

32. ATP:(R)-glycerate 2-phosphotransferase
   ATP + glycerate → 2-phospho-D-glycerate + ADP + H+  (cytosol)
   KEGG R08572; MetaNetX MNXR100329

33. Isocitrate:NADP+ oxidoreductase, EC 1.1.1.42
   H+ + NADPH + oxalosuccinate ⇌ isocitrate + NADP+  (peroxisome)
   Genes: IDH1 or IDH2
   Evidence: PMID 10521434, 16489927, 9866202
   KEGG R01899; MetaNetX MNXR105340

34. glycolate:oxygen 2-oxidoreductase, EC 1.1.3.15
   glycolate + O2 → glyoxalate + H2O2  (peroxisome)
   Genes: HAO1 or HAO2
   KEGG R00475; MetaNetX MNXR100338

35. Glyoxylate:oxygen oxidoreductase, EC 1.1.3.15
   glyoxalate + H2O + O2 → H+ + H2O2 + oxalate  (peroxisome)
   Genes: HAO1 or HAO2
   KEGG R00466; MetaNetX MNXR100305

36. MAR08772, EC 2.7.1.3
   ATP + D-xylulose → ADP + D-xylulose-1-phosphate + H+  (cytosol)
   Genes: KHK
   MetaNetX MNXR100937

37. L-xylulose 1-phosphate glycolaldehyde-lyase (glycerone-phosphate-forming), EC 4.1.2.13
   D-xylulose-1-phosphate ⇌ DHAP + glycolaldehyde  (cytosol)
   Genes: ALDOC or ALDOB or ALDOA or LOC112694756
   KEGG R01785; MetaNetX MNXR99465

38. glycolaldehyde:NAD+ oxidoreductase, EC 1.2.1.4, 1.2.1.5
   glycolaldehyde + H2O + NAD+ → glycolate + 2 H+ + NADH  (cytosol)
   Genes: ALDH3B1 or ALDH3A2 or ALDH3A1 or ALDH3B2 or ALDH9A1 or ALDH7A1 or ALDH1A3
   Rhea 20002, 20001; KEGG R01333; MetaNetX MNXR100065

39. hydroxypyruvate carboxy-lyase (glycolaldehyde-forming)
   H+ + hydroxypyruvate → CO2 + glycolaldehyde  (cytosol)
   KEGG R01393; MetaNetX MNXR100700

40. hydroxypyruvate carboxy-lyase (glycolaldehyde-forming)
   H+ + hydroxypyruvate → CO2 + glycolaldehyde  (mitochondria)
   KEGG R01393; MetaNetX MNXR100700

41. glycolaldehyde:NAD+ oxidoreductase, EC 1.2.1.3
   glycolaldehyde + H2O + NAD+ → glycolate + 2 H+ + NADH  (mitochondria)
   Genes: ALDH3A2 or ALDH2 or ALDH1B1 or ALDH9A1 or ALDH7A1
   Rhea 20002, 20001; KEGG R01333; MetaNetX MNXR100064

42. glycolate:NADP+ oxidoreductase
   glyoxalate + H+ + NADPH → glycolate + NADP+  (mitochondria)
   Genes: GRHPR
   KEGG R00465; MetaNetX MNXR100332

43. MAR08780, EC 1.1.1.27
   glyoxalate + H2O + NAD+ → 2 H+ + NADH + oxalate  (cytosol)
   Genes: LDHB or UEVLD or LDHC or LDHAL6A or LDHD or LDHAL6B
   MetaNetX MNXR100304

44. D-Glycerate:NAD+ 2-oxidoreductase, EC 1.1.1.79, 1.1.1.81
   H+ + hydroxypyruvate + NADH → glycerate + NAD+  (cytosol)
   Genes: GRHPR
   KEGG R01388; MetaNetX MNXR100325, MNXR100701

45. Hydroxypyruvate Reductase (NADH), EC 1.1.1.27
   3 H+ + 2 hydroxypyruvate + NADH → NAD+ + 2 (S)-Glycerate  (cytosol)
   Genes: (LDHB and LDHA) or LDHB or LDHA or LDHC or LDHAL6A or LDHD or LDHAL6B
   Evidence: PMID 14635115, 5635456
   MetaNetX MNXR100701

46. Malate Dehydrogenase, Peroxisomal
   NAD+ + malate ⇌ H+ + NADH + OAA  (peroxisome)
   Evidence: PMID 17173541
   MetaNetX MNXR101439

47. Citrate Lyase, EC 4.1.3.6
   citrate → acetate + OAA  (cytosol)
   Genes: CLYBL
   Evidence: PMID 11741334
   Rhea 10761, 10760; MetaNetX MNXR96731

Subsystem: Tricarboxylic acid cycle and glyoxylate/dicarboxylate metabolism